One subsystem of P. pastoris model iMT1026 v3 (bcoltman/Kphaffii_NearZero), a genome-scale metabolic model of Komagataella phaffii GS115: 6 reactions and 4 genes.

reaction | equation | compartment | EC | gene rule | PMID
L-sorbitol dehydrogenase (L-sorbose-producing) | NAD+ + L-Sorbitol -> H+ + NADH + L-Sorbose | cytosol | 1.1.1.14 | PAS_chr1-1_0490 | -
D-sorbitol reductase | H+ + D-Glucose + NADPH -> NADP + D-Sorbitol | cytosol | 1.1.1.21 | PAS_chr3_0744 | -
D-sorbitol dehydrogenase (D-fructose producing) | NAD+ + D-Sorbitol -> H+ + NADH + D-Fructose | cytosol | 1.1.1.14 | PAS_chr1-1_0490 | -
hydroxyacylglutathione hydrolase, mitochondrial | H2O + (R)-S-Lactoylglutathione -> H+ + Reduced glutathione + D-Lactate | mitochondria | 3.1.2.6 | PAS_chr3_0783 | -
(R,R)-butanediol dehydrogenase | NAD+ + BDOH <-> H+ + NADH + (R)-Acetoin | cytosol | 1.1.1.4 | PAS_chr1-1_0490 | -
Acetaldehyde condensation | 2 Acetaldehyde -> (R)-Acetoin | cytosol | - | PAS_chr3_0188 | -

Subsystem: Alternate Carbon Metabolism